Secondary transporters in an organism or community that the file does not name
Subsystem of universe_gramneg (cdanielmachado/carveme), a genome-scale metabolic model of an organism or community that the file does not name. It holds 14 reactions.
The model file names no subsystems; reactions are grouped by the subsystem or pathway that their identifiers have in BiGG, VMH, KEGG or MetaCyc, so a group may be only a fragment of its pathway.

1. ABG4t2
   4-aminobenzoate-glutamate [extracellular space] + H+ [extracellular space] => 4-aminobenzoate-glutamate [cytosol] + H+ [cytosol]

2. CAt6
   Calcium [cytosol] + Sodium [extracellular space] <=> Calcium [extracellular space] + Sodium [cytosol]

3. CELBt2
   Cellobiose [extracellular space] + H+ [extracellular space] => Cellobiose [cytosol] + H+ [cytosol]

4. Chorismate transport inout via proton symport (CHORt2)
   Chorismate [extracellular space] + H+ [extracellular space] => Chorismate [cytosol] + H+ [cytosol]

5. 2-dehydro-3-deoxy-D-gluconate transport via proton symport, reversible (DDGLCNt2r)
   2-Dehydro-3-deoxy-D-gluconate [extracellular space] + H+ [extracellular space] => 2-Dehydro-3-deoxy-D-gluconate [cytosol] + H+ [cytosol]

6. GALt2_3
   Beta D-Galactose [extracellular space] + H+ [extracellular space] => Beta D-Galactose [cytosol] + H+ [cytosol]

7. GLCAt2
   Alpha D-glucose [extracellular space] + H+ [extracellular space] => Alpha D-glucose [cytosol] + H+ [cytosol]

8. HMR 3951 (HMR_3951)
   Sodium [extracellular space] + Sulfite [extracellular space] => Sodium [cytosol] + Sulfite [cytosol]

9. MALt3r
   H+ [extracellular space] + L-Malate [cytosol] => H+ [cytosol] + L-Malate [extracellular space]

10. NAt6
   H+ [extracellular space] + Sodium [extracellular space] => H+ [cytosol] + Sodium [cytosol]

11. D sorbitol transport in via proton symport (SBTt2)
   H+ [extracellular space] + D-Sorbitol [extracellular space] => H+ [cytosol] + D-Sorbitol [cytosol]

12. XANt3
   Uracil [extracellular space] + Xanthine [extracellular space] => Uracil [cytosol] + Xanthine [cytosol]

13. Major Facilitator(MFS) TCDB:2.A.18.6.3 (r1143)
   L-Aspartate [extracellular space] + Sodium [extracellular space] => L-Aspartate [cytosol] + Sodium [cytosol]

14. Major Facilitator(MFS) TCDB:2.A.1.14.6 (r2136)
   Sodium [extracellular space] + Phosphate [extracellular space] => Sodium [cytosol] + Phosphate [cytosol]